Alanine, aspartate and glutamate metabolism in Prevotella amnii CRIS 21A-A
Subsystem of 679191.3 (emmamglass/ProbioticsAndWomensHealth), a genome-scale metabolic model of Prevotella amnii CRIS 21A-A. It holds 9 reactions and 16 genes.
The model file names no subsystems; reactions are grouped by the subsystem or pathway that their identifiers have in BiGG, VMH, KEGG or MetaCyc, so a group may be only a fragment of its pathway.
Gene identifiers with a prefix, such as pje:CRM71_09440, appear to be sequence matches in KEGG and can belong to other species.

reaction | equation | compartment | EC | gene rule | PMID
rxn30618_c: ASNN | L-Asparagine + H2O => L-Aspartate + NH3 | cytosol | 3.5.1.1, 3.5.1.38 | pje:CRM71_09440 | -
rxn30355_c: 2-oxoglutarate-glutamate aminotransferase | 2-Oxoglutarate + L-Aspartate <=> L-Glutamate + Oxaloacetate | cytosol | 2.6.1.1 | pfus:ADJ77_09185 or pmz:HMPREF0659_A5403 | -
rxn19836_c: Glutamate-Ammonia Ligase | NH3 + L-Glutamate + ATP => Phosphate + L-Glutamine + ADP + H+ | cytosol | 6.3.1.2 | pdn:HMPREF9137_0797 or pdn:HMPREF9137_1467 | -
rxn30680_c: GLUN | H2O + L-Glutamine => NH3 + L-Glutamate | cytosol | 3.5.1.2, 3.5.1.38, 6.3.5.4 | pmz:HMPREF0659_A5880 or ctc:CTC_01706 or haxi:HAALTHF_04080n or pfus:ADJ77_02255 or csto:CGC58_04905 | -
rxn27889_c: GOGAT | NADP + 2 L-Glutamate <=> 2-Oxoglutarate + NADPH + L-Glutamine + H+ | cytosol | 1.4.1.13 | pit:PIN17_A1472 | -
rxn27887_c: Glutamate Dehydrogenase 2 | H2O + NADP + L-Glutamate <=> NADPH + NH3 + 2-Oxoglutarate + H+ | cytosol | 1.4.1.3, 1.4.1.4 | pit:PIN17_A1472 or mbj:KQ51_01037 or pit:PIN17_A1094 | -
rxn32371_c: Glucosamine--Fructose-6-Phosphate Aminotransferase (Isomerizing) | L-Glutamine + D-fructose-6-phosphate <=> L-Glutamate + D-Glucosamine phosphate | cytosol | 2.6.1.16 | pdn:HMPREF9137_1359 | -
rxn32053_c: L-ASPARTATE-OXIDASE-RXN | H2O + O2 + L-Aspartate => NH3 + H2O2 + Oxaloacetate | cytosol | 1.4.3.16, 1.4.3.2 | pdn:HMPREF9137_0204 | -
rxn00347_c: L-Aspartate ammonia-lyase | L-Aspartate <=> NH3 + Fumarate | cytosol | 3.5.1.38, 4.3.1.1 | pdn:HMPREF9137_0739 | -

Genes: pdn:HMPREF9137_0797, pdn:HMPREF9137_1467, pmz:HMPREF0659_A5880, ctc:CTC_01706, haxi:HAALTHF_04080n, pfus:ADJ77_02255, csto:CGC58_04905, pje:CRM71_09440, pit:PIN17_A1472, mbj:KQ51_01037, pit:PIN17_A1094, pfus:ADJ77_09185, pmz:HMPREF0659_A5403, pdn:HMPREF9137_0204, pdn:HMPREF9137_0739, pdn:HMPREF9137_1359